Solarfood_original (AzizBenA/iABA974_SoF1_GEM): Transport, ABC system
Organism: an organism or community that the file does not name
13 reactions.
The model file names no subsystems; reactions are grouped by the subsystem or pathway that their identifiers have in BiGG, VMH, KEGG or MetaCyc, so a group may be only a fragment of its pathway.

- L alaninylhistidine [periplasm] + ATP [cytosol] + H2O [cytosol] → ADP [cytosol] + L alaninylhistidine [cytosol] + H+ [cytosol] + Phosphate [cytosol]. L Alaninylhistidine  Ala His  transport via ABC system  periplasm, no gene assigned.
- L alaninylleucine [periplasm] + ATP [cytosol] + H2O [cytosol] → ADP [cytosol] + L alaninylleucine [cytosol] + H+ [cytosol] + Phosphate [cytosol]. L Alaninylleucine  Ala Leu  transport via ABC system  periplasm, no gene assigned.
- L alaninylthreonine [periplasm] + ATP [cytosol] + H2O [cytosol] → ADP [cytosol] + L alaninylthreonine [cytosol] + H+ [cytosol] + Phosphate [cytosol]. L Alaninylthreonine  Ala thr  transport via ABC system  periplasm, no gene assigned.
- L alaninyltryptophan [periplasm] + ATP [cytosol] + H2O [cytosol] → ADP [cytosol] + L alaninyltryptophan [cytosol] + H+ [cytosol] + Phosphate [cytosol]. L Alaninyltryptophan  Ala Trp  transport via ABC system  periplasm, no gene assigned.
- ATP [cytosol] + L-Carnosine [periplasm] + H2O [cytosol] → ADP [cytosol] + L-Carnosine [cytosol] + H+ [cytosol] + Phosphate [cytosol]. Carnosine transport via ABC system  periplasm, no gene assigned.
- ATP [cytosol] + L glycinylglutamine [periplasm] + H2O [cytosol] → ADP [cytosol] + L glycinylglutamine [cytosol] + H+ [cytosol] + Phosphate [cytosol]. L Glycinylglutamine  Gly Gln  transport via ABC system  periplasm, no gene assigned.
- ATP [cytosol] + L glycinylglutamate [periplasm] + H2O [cytosol] → ADP [cytosol] + L glycinylglutamate [cytosol] + H+ [cytosol] + Phosphate [cytosol]. L Glycinylglutamate  Gly Glu  transport via ABC system  periplasm, no gene assigned.
- ATP [cytosol] + L Glycinylmethionine [periplasm] + H2O [cytosol] → ADP [cytosol] + L Glycinylmethionine [cytosol] + H+ [cytosol] + Phosphate [cytosol]. L Glycinylmethionine  Gly Met  transport via ABC system  periplasm, no gene assigned.
- ATP [cytosol] + Glycylphenylalanine [periplasm] + H2O [cytosol] → ADP [cytosol] + Glycylphenylalanine [cytosol] + H+ [cytosol] + Phosphate [cytosol]. L Glycinilphenylalanin  Gly Phe  transport via ABC system  periplasm, no gene assigned.
- ATP [cytosol] + L glycinylserine [periplasm] + H2O [cytosol] → ADP [cytosol] + L glycinylserine [cytosol] + H+ [cytosol] + Phosphate [cytosol]. L Glycinylserine  Gly Ser  transport via ABC system  periplasm, no gene assigned.
- ATP [cytosol] + H2O [cytosol] + L histidinylglycine [periplasm] → ADP [cytosol] + H+ [cytosol] + L histidinylglycine [cytosol] + Phosphate [cytosol]. L Histidinylglycine  His Gly  transport via ABC system  periplasm, no gene assigned.
- ATP [cytosol] + H2O [cytosol] + L histidinylhistidine [periplasm] → ADP [cytosol] + H+ [cytosol] + L histidinylhistidine [cytosol] + Phosphate [cytosol]. L Histidinylhistidine  His His  transport via ABC system  periplasm, no gene assigned.
- ATP [cytosol] + H2O [cytosol] + Leucylleucine [periplasm] → ADP [cytosol] + H+ [cytosol] + Leucylleucine [cytosol] + Phosphate [cytosol]. L leucylleucine  leuleu  transport via ABC system  periplasm, no gene assigned.